Phosphatidylcholine Biosynthesis PC(14:1(9Z)/22:6(4Z,7Z,10Z,13Z,16Z,19Z)) (SMP0070034, PW071050)

Organism: Mus musculus
Category: Metabolite Pathway / Metabolic
Propagated by homology from PW015142

Summary
Phosphatidylcholines (PC) are a class of phospholipids that incorporate a phosphocholine headgroup into a diacylglycerol backbone. They are the most abundant phospholipid in eukaryotic cell membranes and has both structural and signalling roles. In eukaryotes, there exist two phosphatidylcholine biosynthesis pathways: the Kennedy pathway and the methylation pathway. The Kennedy pathway begins with the direct phosphorylation of free choline into phosphocholine followed by conversion into CDP-choline and subsequently phosphatidylcholine. It is the major synthesis route in animals. The methylation pathway involves the 3 successive methylations of phosphatidylethanolamine to form phosphatidylcholine. The first reaction of the Kennedy pathway involves the cytosol-localized enzyme choline/ethanolamine kinase catalyzing the conversion of choline into phosphocholine. Second, choline-phosphate cytidylyltransferase, localized to the endoplasmic reticulum membrane, catalyzes the conversion of phosphocholine to CDP-choline. Last, choline/ethanolaminephosphotransferase catalyzes phosphatidylcholine biosynthesis from CDP-choline. It requires either magnesium or manganese ions as cofactors. A parallel Kennedy pathway forms phosphatidylethanolamine from ethanolamine - the only difference being a different enzyme, ethanolamine-phosphate cytidylyltransferase, catalyzing the second step. Phosphatidylethanolamine is also synthesized from phosphatidylserine in the mitochondrial membrane by phosphatidylserine decarboxylase. Phosphatidylethanolamine funnels into the methylation pathway in which phosphatidylethanolamine N-methyltransferase (PEMT) then catalyzes three sequential N-methylation steps to convert phosphatidylethanolamine to phosphatidylcholine. PEMT uses S-adenosyl-L-methionine as a methyl donor.

Proteins
Choline-phosphate cytidylyltransferase A (Pcyt1a, P49586); Ethanolamine-phosphate cytidylyltransferase (Pcyt2, Q922E4); Choline kinase alpha (Chka, O54804); Choline/ethanolaminephosphotransferase 1 (Cept1, Q8BGS7); Phosphatidylethanolamine N-methyltransferase (Pemt, Q61907); Phosphatidylserine decarboxylase proenzyme, mitochondrial (Pisd, Q8BSF4)

Metabolites
Adenosine diphosphate; Adenosine triphosphate; CDP-Choline; CDP-Ethanolamine; Carbon dioxide; Choline; Cytidine monophosphate; Cytidine triphosphate; DG(14:1(9Z)/22:6(4Z,7Z,10Z,13Z,16Z,19Z)/0:0); Ethanolamine; Hydrogen Ion; O-Phosphoethanolamine; PC(14:1(9Z)/22:6(4Z,7Z,10Z,13Z,16Z,19Z)); PE(14:1(9Z)/22:6(4Z,7Z,10Z,13Z,16Z,19Z)); PE-NMe(14:1(9Z)/22:6(4Z,7Z,10Z,13Z,16Z,19Z)); PE-NMe2(14:1(9Z)/22:6(4Z,7Z,10Z,13Z,16Z,19Z)); PS(14:1(9Z)/22:6(4Z,7Z,10Z,13Z,16Z,19Z)); Phosphorylcholine; Pyrophosphate; S-Adenosylhomocysteine; S-Adenosylmethionine

Steps
1. PS(14:1(9Z)/22:6(4Z,7Z,10Z,13Z,16Z,19Z)) => PE(14:1(9Z)/22:6(4Z,7Z,10Z,13Z,16Z,19Z)) + Carbon dioxide; enzyme: Phosphatidylserine decarboxylase proenzyme, mitochondrial (Pisd)
2. Transport: PE(14:1(9Z)/22:6(4Z,7Z,10Z,13Z,16Z,19Z)) [Mitochondrial Inner Membrane] => PE(14:1(9Z)/22:6(4Z,7Z,10Z,13Z,16Z,19Z)) [Mitochondrial membrane]
3. Transport: PE(14:1(9Z)/22:6(4Z,7Z,10Z,13Z,16Z,19Z)) [Endoplasmic Reticulum Membrane] => PE(14:1(9Z)/22:6(4Z,7Z,10Z,13Z,16Z,19Z)) [Mitochondrial membrane]
4. PE(14:1(9Z)/22:6(4Z,7Z,10Z,13Z,16Z,19Z)) + S-Adenosylmethionine => S-Adenosylhomocysteine + PE-NMe(14:1(9Z)/22:6(4Z,7Z,10Z,13Z,16Z,19Z)); enzyme: Phosphatidylethanolamine N-methyltransferase (Pemt)
5. PE-NMe(14:1(9Z)/22:6(4Z,7Z,10Z,13Z,16Z,19Z)) + S-Adenosylmethionine => S-Adenosylhomocysteine + PE-NMe2(14:1(9Z)/22:6(4Z,7Z,10Z,13Z,16Z,19Z)); enzyme: Phosphatidylethanolamine N-methyltransferase (Pemt); EC 2.1.1.71
6. PE-NMe2(14:1(9Z)/22:6(4Z,7Z,10Z,13Z,16Z,19Z)) + S-Adenosylmethionine => S-Adenosylhomocysteine + PC(14:1(9Z)/22:6(4Z,7Z,10Z,13Z,16Z,19Z)); enzyme: Phosphatidylethanolamine N-methyltransferase (Pemt); EC 2.1.1.71
7. Transport: PC(14:1(9Z)/22:6(4Z,7Z,10Z,13Z,16Z,19Z)) [Endoplasmic Reticulum Membrane] => PC(14:1(9Z)/22:6(4Z,7Z,10Z,13Z,16Z,19Z)) [Mitochondrial membrane]
8. Ethanolamine + Adenosine triphosphate => Adenosine diphosphate + Hydrogen Ion + O-Phosphoethanolamine; enzyme: Choline kinase alpha (Chka); EC 2.7.1.82
9. Cytidine triphosphate + O-Phosphoethanolamine => CDP-Ethanolamine + Pyrophosphate; enzyme: Ethanolamine-phosphate cytidylyltransferase (Pcyt2); EC 2.7.7.14
10. CDP-Ethanolamine + DG(14:1(9Z)/22:6(4Z,7Z,10Z,13Z,16Z,19Z)/0:0) => Cytidine monophosphate + PE(14:1(9Z)/22:6(4Z,7Z,10Z,13Z,16Z,19Z)); enzyme: Choline/ethanolaminephosphotransferase 1 (Cept1)
11. Choline + Adenosine triphosphate => Adenosine diphosphate + Phosphorylcholine; enzyme: Choline kinase alpha (Chka)
12. Cytidine triphosphate + Phosphorylcholine => CDP-Choline + Pyrophosphate; enzyme: Choline-phosphate cytidylyltransferase A (Pcyt1a); EC 2.7.7.15
13. DG(14:1(9Z)/22:6(4Z,7Z,10Z,13Z,16Z,19Z)/0:0) + CDP-Choline => Cytidine monophosphate + Hydrogen Ion + PC(14:1(9Z)/22:6(4Z,7Z,10Z,13Z,16Z,19Z)); enzyme: Choline/ethanolaminephosphotransferase 1 (Cept1)

References
PMID 15489334, PMID 21183079, PMID 19468303, PMID 15161093, PMID 12693553